beta-Alanine metabolism in Roseburia intestinalis (metagenomic species pangenome msp_0017)
Subsystem of Gut microbiome atlas model msp_0017, a genome-scale metabolic model of Roseburia intestinalis (metagenomic species pangenome msp_0017). It holds 5 reactions.
The model file names no subsystems; reactions are grouped by the subsystem or pathway that their identifiers have in BiGG, VMH, KEGG or MetaCyc, so a group may be only a fragment of its pathway.

1. L-Aspartate 1-carboxy-lyase (rxn00346), EC 4.1.1.11, 4.1.1.15
   L-Aspartate + H+ -> CO2 + beta-Alanine  (cytosol)

2. 3-Aminopropanoate:2-oxoglutarate aminotransferase (rxn00657), EC 2.6.1.19, 2.6.1.55
   2-Oxoglutarate + beta-Alanine <-> L-Glutamate + 3-Oxopropanoate  (cytosol)

3. L-Lysine:beta-alanine ligase (AMP-forming) (rxn00659), EC 6.3.2.11
   ATP + L-Lysine + beta-Alanine -> PPi + AMP + beta-Alanyl-L-lysine  (cytosol)

4. L-Arginine:beta-alanine ligase (AMP-forming) (rxn00661), EC 6.3.2.11
   ATP + L-Arginine + beta-Alanine -> PPi + AMP + beta-Alanyl-L-arginine  (cytosol)

5. (R)-Pantoate:beta-alanine ligase (AMP-forming) (rxn01791), EC 6.3.2.1
   ATP + beta-Alanine + Pantoate -> PPi + AMP + PAN  (cytosol)